tunicamycin biosynthesis in an organism or community that the file does not name
Subsystem of GCA_025147485.1 (dienerlab/2026_strain_course), a genome-scale metabolic model of an organism or community that the file does not name. It holds 30 reactions and 3 genes.

1. NAD+ phosphohydrolase (rxn00076_c0), EC 3.6.1.23, 3.6.1.9
   H2O + NAD → 2 H+ + AMP + Nicotinamide ribonucleotide  (cytosol)
   Genes: CP102263_1_1988 or CP102263_1_603

2. Nicotinamide ribonucleotide phosphohydrolase (rxn01670_c0), EC 3.1.3.5
   H2O + Nicotinamide ribonucleotide → Phosphate + N-Ribosylnicotinamide  (cytosol)
   Genes: CP102263_1_1526

3. FAD nucleotidohydrolase (rxn00121_c0), EC 3.6.1.23, 3.6.1.9
   H2O + FAD → 2 H+ + AMP + FMN  (cytosol)
   Genes: CP102263_1_1988 or CP102263_1_603

4. Adenosine 5'-monophosphate phosphohydrolase (rxn00132_c0), EC 3.1.3.5
   H2O + AMP → Phosphate + Adenosine  (cytosol)
   Genes: CP102263_1_1526

5. UDP-glucose glucophosphohydrolase (rxn00212_c0), EC 3.6.1.23, 3.6.1.9
   H2O + UDP-glucose → 2 H+ + UMP + Glucose-1-phosphate  (cytosol)
   Genes: CP102263_1_1988 or CP102263_1_603

6. Uridine 5'-monophosphate phosphohydrolase (rxn00708_c0), EC 3.1.3.5
   H2O + UMP → Phosphate + Uridine  (cytosol)
   Genes: CP102263_1_1526

7. GTP diphosphohydrolase (diphosphate-forming) (rxn00301_c0), EC 3.6.1.23, 3.6.1.9
   H2O + GTP → 2 H+ + PPi + GMP  (cytosol)
   Genes: CP102263_1_1988 or CP102263_1_603

8. Guanosine 5'-monophosphate phosphohydrolase (rxn00913_c0), EC 3.1.3.5
   H2O + GMP → Phosphate + Guanosine  (cytosol)
   Genes: CP102263_1_1526

9. 3'-phosphoadenylyl-sulfate sulfohydrolase (rxn00359_c0), EC 3.6.1.23, 3.6.1.9
   H2O + 3-phosphoadenylylsulfate → 2 H+ + Adenosine 3-5-bisphosphate + Sulfate  (cytosol)
   Genes: CP102263_1_1988 or CP102263_1_603

10. Cytidine-5'-monophosphate phosphohydrolase (rxn00363_c0), EC 3.1.3.5
   H2O + CMP → Phosphate + Cytidine  (cytosol)
   Genes: CP102263_1_1526

11. Uridine triphosphate pyrophosphohydrolase (rxn00463_c0), EC 3.6.1.23, 3.6.1.9
   H2O + UTP → 2 H+ + PPi + UMP  (cytosol)
   Genes: CP102263_1_1988 or CP102263_1_603

12. Inosine 5'-triphosphate pyrophosphohydrolase (rxn00514_c0), EC 3.6.1.23, 3.6.1.9
   H2O + ITP → 2 H+ + PPi + IMP  (cytosol)
   Genes: CP102263_1_1988 or CP102263_1_603

13. Inosine 5'-monophosphate phosphohydrolase (rxn00831_c0), EC 3.1.3.5
   H2O + IMP → Phosphate + Inosine  (cytosol)
   Genes: CP102263_1_1526

14. Thymidylate 5'-phosphohydrolase (rxn01145_c0), EC 3.1.3.5
   H2O + dTMP → Phosphate + Thymidine  (cytosol)
   Genes: CP102263_1_1526

15. 2'-Deoxycytidine 5'-monophosphate phosphohydrolase (rxn01218_c0), EC 3.1.3.5
   H2O + dCMP → Phosphate + Deoxycytidine  (cytosol)
   Genes: CP102263_1_1526

16. 2'-Deoxyguanosine 5'-triphosphate diphosphohydrolase (rxn01351_c0), EC 3.6.1.23, 3.6.1.9
   H2O + dGTP → 2 H+ + PPi + dGMP  (cytosol)
   Genes: CP102263_1_1988 or CP102263_1_603

17. 2'-Deoxyguanosine 5'-monophosphate phosphohydrolase (rxn01445_c0), EC 3.1.3.5
   H2O + dGMP → Phosphate + Deoxyguanosine  (cytosol)
   Genes: CP102263_1_1526

18. 2'-Deoxyadenosine 5'-monophosphate phosphohydrolase (rxn01507_c0), EC 3.1.3.5
   H2O + dAMP → Phosphate + Deoxyadenosine  (cytosol)
   Genes: CP102263_1_1526

19. dUTP nucleotidohydrolase (rxn01519_c0), EC 3.6.1.23, 3.6.1.9
   H2O + dUTP → 2 H+ + PPi + dUMP  (cytosol)
   Genes: CP102263_1_1988 or CP102263_1_603

20. 2'-Deoxyuridine 5'-monophosphate phosphohydrolase (rxn01521_c0), EC 3.1.3.5
   H2O + dUMP → Phosphate + Deoxyuridine  (cytosol)
   Genes: CP102263_1_1526

21. XTP pyrophosphohydrolase (rxn01962_c0), EC 3.6.1.23, 3.6.1.9
   H2O + XTP → 2 H+ + PPi + XMP  (cytosol)
   Genes: CP102263_1_1988 or CP102263_1_603

22. Xanthosine 5'-phosphate phosphohydrolase (rxn01961_c0), EC 3.1.3.5
   H2O + XMP → Phosphate + Xanthosine  (cytosol)
   Genes: CP102263_1_1526

23. Deamino-NAD+ nucleotidohydrolase (rxn02154_c0), EC 3.6.1.23, 3.6.1.9
   H2O + Deamido-NAD → 2 H+ + AMP + Nicotinate ribonucleotide  (cytosol)
   Genes: CP102263_1_1988 or CP102263_1_603

24. Nicotinate D-ribonucleotide phosphohydrolase (rxn02400_c0), EC 3.1.3.5
   H2O + Nicotinate ribonucleotide → Phosphate + Nicotinate D-ribonucleoside  (cytosol)
   Genes: CP102263_1_1526

25. Dephospho-CoA nucleotidohydrolase (rxn02176_c0), EC 3.6.1.23, 3.6.1.9
   H2O + Dephospho-CoA → 2 H+ + AMP + Phosphopantetheine  (cytosol)
   Genes: CP102263_1_1988 or CP102263_1_603

26. 2'-Deoxyinosine-5'-triphosphate pyrophosphohydrolase (rxn02518_c0), EC 3.6.1.23, 3.6.1.9
   H2O + dITP → 2 H+ + PPi + dIMP  (cytosol)
   Genes: CP102263_1_1988 or CP102263_1_603

27. 5'-nucleotidase (dIMP) (rxn09010_c0), EC 3.1.3.5
   H2O + dIMP → Phosphate + Deoxyinosine  (cytosol)
   Genes: CP102263_1_1526

28. 5'-ribonucleotide phosphohydrolase (rxn05050_c0), EC 3.1.3.5
   H2O + 5'-Ribonucleotide → H+ + Phosphate + Ribonucleoside  (cytosol)
   Genes: CP102263_1_1526

29. Dinucleotide nucleotidohydrolase (rxn05763_c0), EC 3.6.1.23, 3.6.1.9
   H2O + Dinucleotide → 2 Mononucleotide  (cytosol)
   Genes: CP102263_1_1988 or CP102263_1_603

30. inosine triphosphate pyrophosphatase (rxn11771_c0), EC 3.6.1.23, 3.6.1.9
   H2O + 6-Thioinosine-5'-triphosphate → H+ + PPi + 6-Thioinosine 5'-monophosphate  (cytosol)
   Genes: CP102263_1_1988 or CP102263_1_603